A KEGG organism pathway
Organism: Helicobacter pylori oki112 (Prokaryotes > Bacteria > Campylobacterota > Helicobacter)
Derived from the reference map by orthology, which does not show that the pathway is active here.

[Genes]
* HPOKI112_06895: preprotein translocase subunit SecY [K03076]
* HPOKI112_06360: preprotein translocase subunit SecE [K03073]
* HPOKI112_06675: preprotein translocase subunit SecG [K03075]
* HPOKI112_07930: preprotein translocase subunit SecD [K03072]
* secF (HPOKI112_07935): preprotein translocase subunit SecF [K03074]
* HPOKI112_07925: preprotein translocase subunit YajC [K03210]
* HPOKI112_07330: insertase [K03217]
* secA (HPOKI112_03100): preprotein translocase subunit SecA [K03070; EC 7.4.2.8]
* HPOKI112_06100: signal recognition particle [K03106; EC 3.6.5.4]
* HPOKI112_03220: cell division protein FtsY [K03110]
* HPOKI112_01890: preprotein translocase subunit TatA [K03116]
* HPOKI112_02230: translocase [K03117]
* HPOKI112_02225: preprotein translocase subunit TatC [K03118]
* HPOKI112_04165: signal peptidase [K03100; EC 3.4.21.89]
* HPOKI112_00635: peptidase A8 [K03101; EC 3.4.23.36]

The pathway described above: Protein export - Helicobacter pylori oki112
KEGG pathway hpyc03060
Class: Genetic Information Processing > Folding, sorting and degradation
